One subsystem of SRR9206185.asm1 (Gibbons-Lab/2021_microbiome_course_data), a genome-scale metabolic model of an organism or community that the file does not name: 19 reactions and 16 genes.
The model file names no subsystems; reactions are grouped by the subsystem or pathway that their identifiers have in BiGG, VMH, KEGG or MetaCyc, so a group may be only a fragment of its pathway.

reaction | equation | compartment | EC | gene rule | PMID
Allantoate amidinohydrolase  reversible | Allantoate + H2O <=> (-)-Ureidoglycolate + Urea | cytosol | 3.5.3.4 | - | -
N Formyl L glutamate amidohydrolase | N-Formyl-L-glutamate + H2O => Formate + L-Glutamate + H+ | cytosol | - | - | -
Histidinol-phosphate transaminase | L-Glutamate + 3-(Imidazol-4-yl)-2-oxopropyl phosphate => 2-Oxoglutarate + L-Histidinol phosphate | cytosol | 2.6.1.9 | k141_108_62 or k141_48_131 or (k141_48_131 and k141_73_11) | -
Histidinol-phosphatase | H2O + L-Histidinol phosphate => L-Histidinol + Phosphate | cytosol | 3.1.3.15 | k141_108_61 or k141_130_42 | -
Histidinol dehydrogenase, cytosol | H2O + L-Histidinol + 2 Nicotinamide adenine dinucleotide => 3 H+ + L-Histidine + 2 Nicotinamide adenine dinucleotide - reduced | cytosol | 1.1.1.23 | k141_108_63 | -
Histidase r | L-Histidine => Ammonium + Urocanate | cytosol | 4.3.1.3 | k141_119_6 | -
Urocanase | H2O + Urocanate => 4-Imidazolone-5-propanoate | cytosol | 4.2.1.49 | k141_119_2 | -
Imidazolonepropionase | 4-Imidazolone-5-propanoate + H2O => N-Formimidoyl-L-glutamate | cytosol | 3.5.2.7 | k141_119_4 | -
Formimidoyltransferase cyclodeaminase | N-Formimidoyl-L-glutamate + 5,6,7,8-Tetrahydrofolate => 5-Formiminotetrahydrofolate + L-Glutamate | cytosol | 2.1.2.5, 4.3.1.4 | k141_119_3 | -
Histidinol dehydrogenase | H2O + L-Histidinol + 2 Nicotinamide adenine dinucleotide => 3 H+ + L-Histidine + 2 Nicotinamide adenine dinucleotide - reduced | cytosol | 1.1.1.23 | k141_108_63 | -
Histidinol dehydrogenase step (Histidinal forming) | L-Histidinol + Nicotinamide adenine dinucleotide <=> H+ + L-histidinal + Nicotinamide adenine dinucleotide - reduced | cytosol | - | k141_108_63 | -
Histidinol dehydrogenase (histidine forming) | H2O + L-histidinal + Nicotinamide adenine dinucleotide => 2 H+ + L-Histidine + Nicotinamide adenine dinucleotide - reduced | cytosol | - | k141_108_63 | -
Phosphoribosylpyrophosphate synthetase | ATP + Alpha-D-Ribose 5-phosphate <=> AMP + H+ + 5-Phospho-alpha-D-ribose 1-diphosphate | cytosol | 2.7.6.1 | k141_60_60 | -
ATP phosphoribosyltransferase | ATP + 5-Phospho-alpha-D-ribose 1-diphosphate => Diphosphate + 1-(5-Phosphoribosyl)-ATP | cytosol | 2.4.2.17 | k141_108_64 | -
Phosphoribosyl-ATP pyrophosphatase | H2O + 1-(5-Phosphoribosyl)-ATP => H+ + Diphosphate + 1-(5-Phosphoribosyl)-AMP | cytosol | 3.6.1.31 | k141_108_63 or k141_128_75 or k141_48_134 | -
Phosphoribosyl-AMP cyclohydrolase | H2O + 1-(5-Phosphoribosyl)-AMP => 1-(5-Phosphoribosyl)-5-[(5-phosphoribosylamino)methylideneamino]imidazole-4-carboxamide | cytosol | 3.5.4.19 | k141_108_63 or k141_48_134 | -
1-(5-phosphoribosyl)-5-[(5-phosphoribosylamino)methylideneamino)imidazole-4-carboxamide isomerase | 1-(5-Phosphoribosyl)-5-[(5-phosphoribosylamino)methylideneamino]imidazole-4-carboxamide <=> 5-[(5-phospho-1-deoxyribulos-1-ylamino)methylideneamino]-1-(5-phosphoribosyl)imidazole-4-carboxamide | cytosol | 5.3.1.16 | k141_48_132 | -
Imidazole-glycerol-3-phosphate synthase | L-Glutamine + 5-[(5-phospho-1-deoxyribulos-1-ylamino)methylideneamino]-1-(5-phosphoribosyl)imidazole-4-carboxamide => 5-Amino-1-(5-Phospho-D-ribosyl)imidazole-4-carboxamide + D-erythro-1-(Imidazol-4-yl)glycerol 3-phosphate + L-Glutamate + H+ | cytosol | 2.4.2.-, 4.1.3.- | k141_48_131 or k141_48_133 or (k141_48_131 and k141_48_133) | -
Imidazoleglycerol-phosphate dehydratase | D-erythro-1-(Imidazol-4-yl)glycerol 3-phosphate => H2O + 3-(Imidazol-4-yl)-2-oxopropyl phosphate | cytosol | 4.2.1.19 | k141_108_61 | -

Genes: k141_108_64, k141_119_3, k141_108_63, k141_119_6, k141_108_61, k141_130_42, k141_108_62, k141_48_131, k141_73_11, k141_48_133, k141_119_4, k141_48_134, k141_128_75, k141_48_132, k141_60_60, k141_119_2

Subsystem: Histidine metabolism